One subsystem of Burkholderia.gladioli_10_model (LanCong07/maize), a genome-scale metabolic model of Burkholderia gladioli: 14 reactions and 3 genes.
The model file names no subsystems; reactions are grouped by the subsystem or pathway that their identifiers have in BiGG, VMH, KEGG or MetaCyc, so a group may be only a fragment of its pathway.

- H2O + NAD+ + Uracil <-> Barbiturate + H+ + NADH in the cytosol. MNXR70450, no gene assigned.
- ATP + L-Glutamine + H2O + UTP -> ADP + CTP + L-Glutamate + 2 H+ + Phosphate in the cytosol. CTP synthase (glutamine) (EC 6.3.4.2), encoded by bin1_SPAdes_re_assembly_contigs_fa_49.
- (S)-Dihydroorotate + Ubiquinone-8 -> Orotate + Ubiquinol-8 in the cytosol. Dihydoorotic acid dehydrogenase (quinone8), encoded by bin1_SPAdes_re_assembly_contigs_fa_78.
- (S)-Dihydroorotate + Menaquinone 8 -> Menaquinol 8 + Orotate in the cytosol. Dihydroorotic acid (menaquinone-8), encoded by bin1_SPAdes_re_assembly_contigs_fa_78.
- DATP + GMP <-> DADP + GDP in the cytosol. Guanylate kinase  GMPdATP (EC 2.7.4.8), no gene assigned.
- L-Glutamine + H2O + 5-Phospho-alpha-D-ribose 1-diphosphate -> L-Glutamate + Diphosphate + 5-Phospho-beta-D-ribosylamine in the cytosol. Glutamine phosphoribosyldiphosphate amidotransferase (EC 2.4.2.14), no gene assigned.
- ATP + Glycine + 5-Phospho-beta-D-ribosylamine <-> ADP + N1-(5-Phospho-D-ribosyl)glycinamide + H+ + Phosphate in the cytosol. Phosphoribosylglycinamide synthase (EC 6.3.4.13), no gene assigned.
- ATP + Formate + N1-(5-Phospho-D-ribosyl)glycinamide -> ADP + N2-Formyl-N1-(5-phospho-D-ribosyl)glycinamide + H+ + Phosphate in the cytosol. GAR transformylase-T (EC 2.1.2.-), no gene assigned.
- ATP + N2-Formyl-N1-(5-phospho-D-ribosyl)glycinamide + L-Glutamine + H2O -> ADP + 2-(Formamido)-N1-(5-phospho-D-ribosyl)acetamidine + L-Glutamate + 2 H+ + Phosphate in the cytosol. Phosphoribosylformylglycinamidine synthase (EC 6.3.5.3), encoded by bin1_SPAdes_re_assembly_contigs_fa_69.
- H2O + IMP <-> 5-Formamido-1-(5-phospho-D-ribosyl)imidazole-4-carboxamide in the cytosol. IMP cyclohydrolase (EC 2.1.2.3, 3.5.4.10), no gene assigned.
- 10-Formyltetrahydrofolate + 5-Amino-1-(5-Phospho-D-ribosyl)imidazole-4-carboxamide <-> 5-Formamido-1-(5-phospho-D-ribosyl)imidazole-4-carboxamide + 5,6,7,8-Tetrahydrofolate in the cytosol. Phosphoribosylaminoimidazolecarboxamide formyltransferase (EC 2.1.2.3), no gene assigned.
- 5-amino-1-(5-phospho-D-ribosyl)imidazole-4-carboxylate + L-Aspartate + ATP -> (S)-2-[5-Amino-1-(5-phospho-D-ribosyl)imidazole-4-carboxamido]succinate + ADP + H+ + Phosphate in the cytosol. Phosphoribosylaminoimidazolesuccinocarboxamide synthase (EC 6.3.2.6), no gene assigned.
- (S)-2-[5-Amino-1-(5-phospho-D-ribosyl)imidazole-4-carboxamido]succinate <-> 5-Amino-1-(5-Phospho-D-ribosyl)imidazole-4-carboxamide + Fumarate in the cytosol. Adenylosuccinate lyase (EC 4.3.2.2), no gene assigned.
- (S)-Dihydroorotate + Fumarate -> Orotate + Succinate in the cytosol. Fumarate dependent DHORD (EC 1.3.98.1), encoded by bin1_SPAdes_re_assembly_contigs_fa_78.

Genes: bin1_SPAdes_re_assembly_contigs_fa_49, bin1_SPAdes_re_assembly_contigs_fa_78, bin1_SPAdes_re_assembly_contigs_fa_69

Subsystem: Purine and Pyrimidine Biosynthesis